One subsystem of 1263032.0 (lanl/friendlyNets), a genome-scale metabolic model of Firmicutes bacterium CAG:822: 25 reactions and 11 genes.
The model file names no subsystems; reactions are grouped by the subsystem or pathway that their identifiers have in BiGG, VMH, KEGG or MetaCyc, so a group may be only a fragment of its pathway.

- Phosphate + Inosine <-> HYXN + Ribose 1-phosphate in the cytosol. inosine:phosphate alpha-D-ribosyltransferase (EC 2.4.2.1, 2.4.2.15), encoded by CCY47171.1.
- Deoxyinosine + Phosphate <-> HYXN + deoxyribose-1-phosphate in the cytosol. Deoxyinosine:orthophosphate ribosyltransferase (EC 2.4.2.1, 2.4.2.4), encoded by CCY47171.1.
- Deoxyadenosine + Phosphate <-> Adenine + deoxyribose-1-phosphate in the cytosol. Deoxyadenosine:orthophosphate ribosyltransferase (EC 2.4.2.1), encoded by CCY47171.1.
- Adenosine + Phosphate <-> Adenine + Ribose 1-phosphate in the cytosol. Adenosine:phosphate alpha-D-ribosyltransferase (EC 2.4.2.1), encoded by CCY47171.1.
- Guanosine + Phosphate <-> Guanine + Ribose 1-phosphate in the cytosol. guanosine:phosphate alpha-D-ribosyltransferase (EC 2.4.2.1, 2.4.2.15), encoded by CCY47171.1.
- Deoxyguanosine + Phosphate <-> Guanine + deoxyribose-1-phosphate in the cytosol. Deoxyguanosine:orthophosphate ribosyltransferase (EC 2.4.2.1, 2.4.2.4), encoded by CCY47171.1.
- Xanthosine + Phosphate <-> XAN + Ribose 1-phosphate in the cytosol. Xanthosine:orthophosphate ribosyltransferase (EC 2.4.2.-, 2.4.2.1), encoded by CCY47171.1.
- Guanosine 3',5'-bis(diphosphate) + H2O -> GDP + PPi in the cytosol. guanosine-3',5'-bis(diphosphate) 3'-diphosphohydrolase (EC 3.1.7.2), encoded by CCY46797.1 or CCY46899.1.
- ATP + AMP + H+ <-> 2 ADP in the cytosol. ATP:AMP phosphotransferase (EC 2.7.4.3), encoded by CCY46379.1.
- GTP + trdrd -> H2O + dGTP + trdox in the cytosol. 2'-Deoxyguanosine 5'-triphosphate:oxydized-thioredoxin 2'-oxidoreductase (EC 1.17.4.2), encoded by CCY47106.1 or CCY47105.1.
- dGTP + Pyruvate <-> dGDP + Phosphoenolpyruvate + H+ in the cytosol. dGTP:pyruvate 2-O-phosphotransferase (EC 2.7.1.40), encoded by CCY47144.1.
- Pyruvate + dATP <-> Phosphoenolpyruvate + H+ + dADP in the cytosol. dATP:pyruvate 2-O-phosphotransferase (EC 2.7.1.40), encoded by CCY47144.1.
- dAMP + ATP + H+ <-> ADP + dADP in the cytosol. ATP:dAMP phosphotransferase (EC 2.7.4.11, 2.7.4.3), encoded by CCY46379.1.
- dGMP + ATP + H+ <-> ADP + dGDP in the cytosol. ATP:(d)GMP phosphotransferase (EC 2.7.4.12, 2.7.4.8), encoded by CCY45974.1.
- Pyruvate + GTP -> GDP + Phosphoenolpyruvate + H+ in the cytosol. GTP:pyruvate 2-O-phosphotransferase (EC 2.7.1.40), encoded by CCY47144.1.
- ATP + GTP -> Guanosine 5'-triphosphate,3'-diphosphate + AMP + 2 H+ in the cytosol. ATP:GTP 3'-diphosphotransferase (EC 2.7.6.5), encoded by CCY46797.1 or CCY46899.1.
- H2O + GTP -> Phosphate + GDP + H+ in the cytosol. GTP phosphohydrolase (vesicle-releasing) (EC 3.6.1.15, 3.6.1.5, 3.6.5.1), encoded by CCY46764.1.
- GDP + trdrd -> H2O + dGDP + trdox in the cytosol. 2'-Deoxyguanosine 5'-diphosphate:oxidized-thioredoxin 2'-oxidoreductase (EC 1.17.4.1), encoded by CCY46309.1.
- ATP + CO2 + NH3 <-> Carbamoylphosphate + ADP + 2 H+ in the cytosol. ATP:carbamate phosphotransferase (EC 2.7.2.2), encoded by CCY46242.1.
- ATP + trdrd -> H2O + dATP + trdox in the cytosol. 2'-Deoxyadenosine 5'-triphosphate:oxydized-thioredoxin 2'-oxidoreductase (EC 1.17.4.2), encoded by CCY47106.1 or CCY47105.1.
- 5-Hydroxy-2-oxo-4-ureido-2,5-dihydro-1H-imidazole-5-carboxylate -> (R)-Allantoin + CO2 in the cytosol. rxn04457, no gene assigned.
- ATP + GDP -> ADP + GTP in the cytosol. ATP:GDP phosphotransferase (EC 2.7.4.6), no gene assigned.
- ATP + Guanosine -> ADP + H+ + GMP in the cytosol. ATP:guanosine 5'-phosphotransferase (EC 2.7.1.73), no gene assigned.
- ATP + H+ + GMP <-> ADP + GDP in the cytosol. ATP:GMP phosphotransferase (EC 2.7.4.8), encoded by CCY45974.1.
- ATP + Adenosine -> ADP + AMP + H+ in the cytosol. ATP:adenosine 5'-phosphotransferase (EC 2.7.1.20, 2.7.1.74), no gene assigned.

Genes: CCY47171.1, CCY46797.1, CCY46899.1, CCY46379.1, CCY47144.1, CCY47106.1, CCY47105.1, CCY45974.1, CCY46764.1, CCY46309.1, CCY46242.1

Subsystem: Purine metabolism